Sphingolipid metabolism in an organism or community that the file does not name
Subsystem of Model Exported from COBRA Toolbox (gibbslab/GSMs), a genome-scale metabolic model of an organism or community that the file does not name. It holds 21 reactions and 26 genes.
The model file names no subsystems; reactions are grouped by the subsystem or pathway that their identifiers have in BiGG, VMH, KEGG or MetaCyc, so a group may be only a fragment of its pathway.

reaction | equation | compartment | EC | gene rule | PMID
Palmitoyl-CoA:L-serine C-palmitoyltransferase (decarboxylating) | L_Serine + Palmitoyl_CoA => CO2 + CoA + 3_Dehydrosphinganine | cytosol | - | 102598572 and 102594988 and 102580157 and 102597761 | -
Sphinganine:NADP+ 3-oxidoreductase | H+ + NADPH + 3_Dehydrosphinganine => NADP+ + Sphinganine | cytosol | - | 102603207 and 102600214 | -
3-sn-phosphatidate phosphohydrolase | H2O + Sphinganine 1_phosphate <=> Orthophosphate + Sphinganine | cytosol | - | 102596705 | -
ATP:sphinganine 1-phosphotransferase | ATP + Sphinganine => ADP + Sphinganine 1_phosphate | cytosol | - | 102590865 and 102581165 | -
Sphinganine-1-phosphate pamlmitaldehyde-lyase | Sphinganine 1_phosphate => Ethanolamine phosphate + Hexadecanal | cytosol | - | - | -
acyl-CoA:sphingosine N-acyltransferase | Acyl_CoA + Sphinganine => CoA + Dihydroceramide | cytosol | - | 102598384 and 102604704 and 102595512 and 102597726 | -
N-acylsphingosine amidohydrolase | H2O + Dihydroceramide => Fatty acid + Sphinganine | cytosol | - | 102581485 and 102582721 | -
Sphinganine, NADPH: oxygen oxidoreductase (4-hydroxylating) | H+ + NADPH + Oxygen + Sphinganine => H2O + NADP+ + Phytosphingosine | cytosol | - | 102602428 and 102606075 and 102583924 and 102594844 and 102605411 | -
Acyl-CoA: phytosphingosine N-acyltransferase | Phytosphingosine + C26_CoA <=> CoA + Phytoceramide | cytosol | - | - | -
Phytoceramide amidohydrolase | H2O + Phytoceramide => Fatty acid + Phytosphingosine | cytosol | - | - | -
rxn07109 | Oxygen + Reduced acceptor + Dihydroceramide => 2 H2O + an oxidized electron carrier + N_Acylsphingosine | cytosol | - | 102583804 | -
N-Acylsphingosine amidohydrolase | H2O + N_Acylsphingosine => Fatty acid + Sphingosine | cytosol | - | 102606157 | -
rxn01411 | ATP + Sphingosine => ADP + Sphingosine 1_phosphate | cytosol | - | 102590865 and 102581165 | -
rxn03458 | Sphingosine 1_phosphate => Ethanolamine phosphate + Hexadecenal | cytosol | - | - | -
Acyl-CoA:sphingosine N-acyltransferase | Acyl_CoA + Sphingosine => CoA + N_Acylsphingosine | cytosol | - | 102598384 and 102604704 and 102595512 and 102597726 | -
ATP:ceramide 1-phosphotransferase | ATP + N_Acylsphingosine => ADP + Ceramide 1_phosphate | cytosol | - | 102583597 | -
3-sn-phosphatidate phosphohydrolase | H2O + Ceramide 1_phosphate <=> Orthophosphate + N_Acylsphingosine | cytosol | - | - | -
UDPgalactose:N-acylsphingosine D-galactosyltransferase | UDP_alpha_D_galactose + N_Acylsphingosine => UDP + Galactosylceramide | cytosol | - | - | -
rxn02820 | UDP_alpha_D_galactose + Galactosylceramide => UDP + Digalactosylceramide | cytosol | - | - | -
Digalactosylceramide galactohydrolase | H2O + Digalactosylceramide => D_Galactose + Galactosylceramide | cytosol | - | 102582623 and 102601840 and 102601663 | -
Dihydroceramide, NADPH: oxygen oxidoreductase (4-hydroxylating) | H+ + NADPH + Oxygen + Dihydroceramide => H2O + NADP+ + Phytoceramide | cytosol | - | 102602428 and 102606075 and 102583924 and 102594844 and 102605411 | -

Genes: 102596705, 102598572, 102594988, 102580157, 102597761, 102606157, 102583597, 102590865, 102581165, 102603207, 102600214, 102582623, 102601840, 102601663, 102581485, 102582721, 102598384, 102604704, 102595512, 102597726, 102583804, 102602428, 102606075, 102583924, 102594844, 102605411